Escherichia_coli_str_K_12_substr_MG1655.mat&Lactobacillus_plantarum_JDM1.mat (Aruldoss-Immanuel/Community_model): Transport, extracellular (part 1 of 4)
Organism: Escherichia coli
413 reactions and 408 genes.

1. S-Propane-1,2-diol facilitated transport (12PPDt_org1)
   (S)-propane-1,2-diol [unknownCompartment3] ⇌ (S)-propane-1,2-diol [unknownCompartment1]
   Genes: gap_filled_org1

2. 1,5-Diaminopentane (cadaverine) export (15DAPt_org1)
   1,5-Diaminopentane [unknownCompartment1] → 1,5-Diaminopentane [unknownCompartment3]

3. Lysine/Cadaverine antiporter (CADVt_org1)
   1,5-Diaminopentane [unknownCompartment1] + H+ [unknownCompartment3] + L-lysinium(1+) [unknownCompartment3] ⇌ 1,5-Diaminopentane [unknownCompartment3] + H+ [unknownCompartment1] + L-lysinium(1+) [unknownCompartment1]
   Genes: 511145.12.peg.4264_org1

4. L-lysine reversible transport via proton symport (LYSt2r_org1)
   H+ [unknownCompartment3] + L-lysinium(1+) [unknownCompartment3] ⇌ H+ [unknownCompartment1] + L-lysinium(1+) [unknownCompartment1]
   Genes: 511145.12.peg.2241_org1

5. L-lysine transport out via proton antiport (cytoplasm to extracellular) (LYSt3_org1)
   H+ [unknownCompartment3] + L-lysinium(1+) [unknownCompartment1] → H+ [unknownCompartment1] + L-lysinium(1+) [unknownCompartment3]
   Genes: 511145.12.peg.2681_org1

6. L-lysine transport via ABC system (LYSabc_org1)
   ATP [unknownCompartment1] + H2O [unknownCompartment1] + L-lysinium(1+) [unknownCompartment3] → ADP [unknownCompartment1] + H+ [unknownCompartment1] + L-lysinium(1+) [unknownCompartment1] + phosphate [unknownCompartment1]
   Genes: 511145.12.peg.2405_org1

7. 4-Hydroxybenzoate transport via proton symport (4HBZt2_org1)
   4-hydroxybenzoate [unknownCompartment3] + H+ [unknownCompartment3] ⇌ 4-hydroxybenzoate [unknownCompartment1] + H+ [unknownCompartment1]

8. (4-hydroxyphenyl)acetaldehyde transport in via proton symport reversible (4HOXPACDt2r_org1)
   (4-hydroxyphenyl)acetaldehyde [unknownCompartment3] + H+ [unknownCompartment3] ⇌ (4-hydroxyphenyl)acetaldehyde [unknownCompartment1] + H+ [unknownCompartment1]

9. Acetoacetate Transport via Proton Symport (ACACt2_org1)
   acetoacetate [unknownCompartment3] + H+ [unknownCompartment3] ⇌ acetoacetate [unknownCompartment1] + H+ [unknownCompartment1]
   Genes: 511145.12.peg.2312_org1

10. Acetaldehyde Reversible Transport (ACALDt_org1)
   acetaldehyde [unknownCompartment3] ⇌ acetaldehyde [unknownCompartment1]

11. N-acetylgalactosamine reversible transport via proton symport (ACGALt2r_org1)
   N-acetyl-D-galactosamine [unknownCompartment3] + H+ [unknownCompartment3] ⇌ N-acetyl-D-galactosamine [unknownCompartment1] + H+ [unknownCompartment1]

12. N-Acetyl-D-glucosamine transport via PEP:Pyr PTS (ACGApts_org1)
   N-acetyl-D-glucosamine [unknownCompartment3] + Phosphoenolpyruvate [unknownCompartment1] → N-acetyl-D-glucosamine 6-phosphate(2-) [unknownCompartment1] + pyruvate [unknownCompartment1]
   Genes: 511145.12.peg.705_org1

13. N-acetylneuraminic acid uptake via ABC transporter (ACNAMabc_org1)
   N-acetylneuraminate [unknownCompartment3] + ATP [unknownCompartment1] + H2O [unknownCompartment1] → N-acetylneuraminate [unknownCompartment1] + ADP [unknownCompartment1] + H+ [unknownCompartment1] + phosphate [unknownCompartment1]

14. N-acetylneuraminate proton symport, reversible (ACNAMt2r_org1)
   N-acetylneuraminate [unknownCompartment3] + H+ [unknownCompartment3] ⇌ N-acetylneuraminate [unknownCompartment1] + H+ [unknownCompartment1]
   Genes: 511145.12.peg.3320_org1

15. Acetate Reversible Transport via Proton Symport (ACt2r_org1)
   acetate [unknownCompartment3] + H+ [unknownCompartment3] ⇌ acetate [unknownCompartment1] + H+ [unknownCompartment1]

16. Adenosine Transport Cnt3 (ADNCNT3tc_org1)
   Adenosine [unknownCompartment3] + H+ [unknownCompartment3] ⇌ Adenosine [unknownCompartment1] + H+ [unknownCompartment1]
   Genes: 511145.12.peg.2490_org1 or 511145.12.peg.3060_org1

17. Adenosylcobalamin transport via ABC system (ADOCBLabc_org1)
   Adenosylcobalamin [unknownCompartment3] + ATP [unknownCompartment1] + H2O [unknownCompartment1] → Adenosylcobalamin [unknownCompartment1] + ADP [unknownCompartment1] + H+ [unknownCompartment1] + phosphate [unknownCompartment1]
   Genes: 511145.12.peg.164_org1 and 511145.12.peg.1780_org1 and 511145.12.peg.1782_org1

18. 2-oxoglutarate reversible transport via symport (AKGt2r_org1)
   2-Oxoglutarate [unknownCompartment3] + H+ [unknownCompartment3] ⇌ 2-Oxoglutarate [unknownCompartment1] + H+ [unknownCompartment1]
   Genes: 511145.12.peg.2690_org1 or 511145.12.peg.796_org1

19. L-alanyl-L-aspartate transport via ABC system (ALAASPabc_org1)
   L-alanyl-L-aspartate [unknownCompartment3] + ATP [unknownCompartment1] + H2O [unknownCompartment1] → ADP [unknownCompartment1] + L-alanyl-L-aspartate [unknownCompartment1] + H+ [unknownCompartment1] + phosphate [unknownCompartment1]
   Genes: (511145.12.peg.1293_org1 and 511145.12.peg.1295_org1 and 511145.12.peg.1296_org1 and 511145.12.peg.1297_org1) or 511145.12.peg.1554_org1 or 511145.12.peg.2267_org1 or 511145.12.peg.3657_org1 or 511145.12.peg.463_org1 or 511145.12.peg.857_org1

20. L-alanyl-L-glutamine transport via ABC system (ALAGLNabc_org1)
   L-alanyl-L-glutamine [unknownCompartment3] + ATP [unknownCompartment1] + H2O [unknownCompartment1] → ADP [unknownCompartment1] + L-alanyl-L-glutamine [unknownCompartment1] + H+ [unknownCompartment1] + phosphate [unknownCompartment1]
   Genes: (511145.12.peg.1293_org1 and 511145.12.peg.1295_org1 and 511145.12.peg.1296_org1 and 511145.12.peg.1297_org1) or 511145.12.peg.1554_org1 or 511145.12.peg.2267_org1 or 511145.12.peg.3657_org1 or 511145.12.peg.463_org1 or 511145.12.peg.857_org1

21. L-alanyl-L-glutamate transport via ABC system (ALAGLUabc_org1)
   L-alanyl-L-glutamate [unknownCompartment3] + ATP [unknownCompartment1] + H2O [unknownCompartment1] → ADP [unknownCompartment1] + L-alanyl-L-glutamate [unknownCompartment1] + H+ [unknownCompartment1] + phosphate [unknownCompartment1]
   Genes: (511145.12.peg.1293_org1 and 511145.12.peg.1295_org1 and 511145.12.peg.1296_org1 and 511145.12.peg.1297_org1) or 511145.12.peg.1554_org1 or 511145.12.peg.2267_org1 or 511145.12.peg.3657_org1 or 511145.12.peg.463_org1 or 511145.12.peg.857_org1

22. L-alanylglycine transport via ABC system (ALAGLYabc_org1)
   L-alanylglycine [unknownCompartment3] + ATP [unknownCompartment1] + H2O [unknownCompartment1] → ADP [unknownCompartment1] + L-alanylglycine [unknownCompartment1] + H+ [unknownCompartment1] + phosphate [unknownCompartment1]
   Genes: (511145.12.peg.1293_org1 and 511145.12.peg.1295_org1 and 511145.12.peg.1296_org1 and 511145.12.peg.1297_org1) or 511145.12.peg.1554_org1 or 511145.12.peg.2267_org1 or 511145.12.peg.3657_org1 or 511145.12.peg.463_org1 or 511145.12.peg.857_org1

23. L-alanyl-L-histidine transport via ABC system (ALAHISabc_org1)
   L-alanyl-L-histidine [unknownCompartment3] + ATP [unknownCompartment1] + H2O [unknownCompartment1] → ADP [unknownCompartment1] + L-alanyl-L-histidine [unknownCompartment1] + H+ [unknownCompartment1] + phosphate [unknownCompartment1]
   Genes: (511145.12.peg.1293_org1 and 511145.12.peg.1295_org1 and 511145.12.peg.1296_org1 and 511145.12.peg.1297_org1) or 511145.12.peg.1554_org1 or 511145.12.peg.2267_org1 or 511145.12.peg.3657_org1 or 511145.12.peg.463_org1 or 511145.12.peg.857_org1

24. L-alanyl-L-leucine transport via ABC system (ALALEUabc_org1)
   L-alanyl-L-leucine [unknownCompartment3] + ATP [unknownCompartment1] + H2O [unknownCompartment1] → ADP [unknownCompartment1] + L-alanyl-L-leucine [unknownCompartment1] + H+ [unknownCompartment1] + phosphate [unknownCompartment1]
   Genes: (511145.12.peg.1293_org1 and 511145.12.peg.1295_org1 and 511145.12.peg.1296_org1 and 511145.12.peg.1297_org1) or 511145.12.peg.1554_org1 or 511145.12.peg.2267_org1 or 511145.12.peg.3657_org1 or 511145.12.peg.463_org1 or 511145.12.peg.857_org1

25. L-alanyl-L-threonine transport via ABC system (ALATHRabc_org1)
   L-alanyl-L-threonine [unknownCompartment3] + ATP [unknownCompartment1] + H2O [unknownCompartment1] → ADP [unknownCompartment1] + L-alanyl-L-threonine [unknownCompartment1] + H+ [unknownCompartment1] + phosphate [unknownCompartment1]
   Genes: (511145.12.peg.1293_org1 and 511145.12.peg.1295_org1 and 511145.12.peg.1296_org1 and 511145.12.peg.1297_org1) or 511145.12.peg.1554_org1 or 511145.12.peg.2267_org1 or 511145.12.peg.3657_org1 or 511145.12.peg.463_org1 or 511145.12.peg.857_org1

26. L-Alanine Reversible Transport via Proton Symport (ALAt2r_org1)
   L-alanine [unknownCompartment3] + H+ [unknownCompartment3] ⇌ L-alanine [unknownCompartment1] + H+ [unknownCompartment1]
   Genes: 511145.12.peg.6_org1

27. Allatoin transport in via proton symport (ALLTNt2r_org1)
   Allantoin [unknownCompartment3] + H+ [unknownCompartment3] ⇌ Allantoin [unknownCompartment1] + H+ [unknownCompartment1]
   Genes: 511145.12.peg.531_org1

28. arbutin transport via PEP:Pyr PTS (ARBTpts_org1)
   Arbutin [unknownCompartment3] + Phosphoenolpyruvate [unknownCompartment1] → Arbutin 6-phosphate [unknownCompartment1] + pyruvate [unknownCompartment1]
   Genes: (511145.12.peg.2481_org1 and 511145.12.peg.3845_org1) or (511145.12.peg.2510_org1 and 511145.12.peg.3845_org1) or (511145.12.peg.3845_org1 and 511145.12.peg.4069_org1)

29. L-arabinose transport via ABC system (ARBabc_org1)
   L-arabinose [unknownCompartment3] + ATP [unknownCompartment1] + H2O [unknownCompartment1] → ADP [unknownCompartment1] + L-arabinose [unknownCompartment1] + H+ [unknownCompartment1] + phosphate [unknownCompartment1]
   Genes: (511145.12.peg.1374_org1 and 511145.12.peg.1375_org1) or (511145.12.peg.1979_org1 and 511145.12.peg.1980_org1 and 511145.12.peg.1981_org1)

30. L-arabinose transport via proton symport (ARBt2r_org1)
   L-arabinose [unknownCompartment3] + H+ [unknownCompartment3] ⇌ L-arabinose [unknownCompartment1] + H+ [unknownCompartment1]
   Genes: 511145.12.peg.2939_org1 or 511145.12.peg.3036_org1

31. L-arginine transport via ABC system (ARGabc_org1)
   L-argininium(1+) [unknownCompartment3] + ATP [unknownCompartment1] + H2O [unknownCompartment1] → ADP [unknownCompartment1] + L-argininium(1+) [unknownCompartment1] + H+ [unknownCompartment1] + phosphate [unknownCompartment1]
   Genes: 511145.12.peg.889_org1 and 511145.12.peg.890_org1 and 511145.12.peg.891_org1 and 511145.12.peg.893_org1

32. Y+Lat2 Utilized Transport (r1667_org1)
   L-argininium(1+) [unknownCompartment3] + Ornithine [unknownCompartment1] ⇌ L-argininium(1+) [unknownCompartment1] + Ornithine [unknownCompartment3]
   Genes: 511145.12.peg.1676_org1

33. ornithine transport via ABC system (ORNabc_org1)
   ATP [unknownCompartment1] + H2O [unknownCompartment1] + Ornithine [unknownCompartment3] → ADP [unknownCompartment1] + H+ [unknownCompartment1] + Ornithine [unknownCompartment1] + phosphate [unknownCompartment1]
   Genes: 511145.12.peg.2405_org1

34. putrescine/ornithine antiporter (PTRCORNt7_org1)
   Ornithine [unknownCompartment1] + Putrescine [unknownCompartment3] ⇌ Ornithine [unknownCompartment3] + Putrescine [unknownCompartment1]
   Genes: 511145.12.peg.722_org1

35. putrescine excretion (cytosol to extracellular) (PTRCtex2_org1)
   Putrescine [unknownCompartment1] → Putrescine [unknownCompartment3]

36. Putrescine-ABC transport (PTRCabc_org1)
   ATP [unknownCompartment1] + H2O [unknownCompartment1] + Putrescine [unknownCompartment3] → ADP [unknownCompartment1] + H+ [unknownCompartment1] + phosphate [unknownCompartment1] + Putrescine [unknownCompartment1]
   Genes: (511145.12.peg.1169_org1 and 511145.12.peg.1170_org1 and 511145.12.peg.1171_org1 and 511145.12.peg.1172_org1 and 511145.12.peg.883_org1 and 511145.12.peg.884_org1 and 511145.12.peg.885_org1) or (511145.12.peg.1505_org1 and 511145.12.peg.1506_org1 and 511145.12.peg.1507_org1 and 511145.12.peg.1508_org1 and 511145.12.peg.883_org1 and 511145.12.peg.884_org1 and 511145.12.peg.885_org1)

37. putrescine transport in via proton symport (PTRCt2_org1)
   H+ [unknownCompartment3] + Putrescine [unknownCompartment3] → H+ [unknownCompartment1] + Putrescine [unknownCompartment1]
   Genes: 511145.12.peg.722_org1

38. L arginine transport in via proton symport (ARGt2_org1)
   L-argininium(1+) [unknownCompartment3] + H+ [unknownCompartment3] → L-argininium(1+) [unknownCompartment1] + H+ [unknownCompartment1]

39. L-asparagine reversible transport via proton symport (ASNt2r_org1)
   L-asparagine [unknownCompartment3] + H+ [unknownCompartment3] ⇌ L-asparagine [unknownCompartment1] + H+ [unknownCompartment1]

40. arsenite transport via diffusion (ASO3t_org1)
   arsenite [unknownCompartment3] ⇌ arsenite [unknownCompartment1]
   Genes: (511145.12.peg.2733_org1 and 511145.12.peg.2734_org1) or 511145.12.peg.3606_org1

41. Arsenate transport via permease (ASO4t_org1)
   arsenate [unknownCompartment3] ⇌ arsenate [unknownCompartment1]
   Genes: (511145.12.peg.2733_org1 and 511145.12.peg.2734_org1) or 511145.12.peg.3606_org1

42. L-aspartate transport via ABC system (ASPabc_org1)
   L-aspartate(1-) [unknownCompartment3] + ATP [unknownCompartment1] + H2O [unknownCompartment1] → ADP [unknownCompartment1] + L-aspartate(1-) [unknownCompartment1] + H+ [unknownCompartment1] + phosphate [unknownCompartment1]
   Genes: 511145.12.peg.3368_org1 and 511145.12.peg.3369_org1 and 511145.12.peg.3370_org1 and 511145.12.peg.683_org1 and 511145.12.peg.684_org1 and 511145.12.peg.685_org1 and 511145.12.peg.686_org1

43. L-aspartate transport in via proton symport (ASPt2_org1)
   L-aspartate(1-) [unknownCompartment3] + H+ [unknownCompartment3] → L-aspartate(1-) [unknownCompartment1] + H+ [unknownCompartment1]
   Genes: 511145.12.peg.4201_org1

44. L-asparate transport via proton symport (3 H) (ASPt2_3_org1)
   L-aspartate(1-) [unknownCompartment3] + 3 H+ [unknownCompartment3] → L-aspartate(1-) [unknownCompartment1] + 3 H+ [unknownCompartment1]
   Genes: 511145.12.peg.4254_org1 and 511145.12.peg.4269_org1

45. Bile acid transport, cholate (BIACt1_org1)
   Cholate [unknownCompartment3] + H+ [unknownCompartment3] ⇌ Cholate [unknownCompartment1] + H+ [unknownCompartment1]

46. Bile acid transport, 7-Dehydrocholate (BIACt4_org1)
   3alpha,12alpha-Dihydroxy-7-oxo-5beta-cholanate [unknownCompartment3] + H+ [unknownCompartment3] ⇌ 3alpha,12alpha-Dihydroxy-7-oxo-5beta-cholanate [unknownCompartment1] + H+ [unknownCompartment1]

47. Biotin transport via ABC system (BTNabc_org1)
   ATP [unknownCompartment1] + Biotin [unknownCompartment3] + H2O [unknownCompartment1] → ADP [unknownCompartment1] + Biotin [unknownCompartment1] + H+ [unknownCompartment1] + phosphate [unknownCompartment1]

48. butanesulfonate transport via ABC system (BUTSO3abc_org1)
   ATP [unknownCompartment1] + butanesulfonate [unknownCompartment3] + H2O [unknownCompartment1] → ADP [unknownCompartment1] + butanesulfonate [unknownCompartment1] + H+ [unknownCompartment1] + phosphate [unknownCompartment1]
   Genes: 511145.12.peg.967_org1 and 511145.12.peg.968_org1 and 511145.12.peg.970_org1

49. Butyrate transport via proton symport (BUTt2_org1)
   butyrate [unknownCompartment3] + H+ [unknownCompartment3] → butyrate [unknownCompartment1] + H+ [unknownCompartment1]
   Genes: 511145.12.peg.2312_org1

50. Calcium transport via proton antiport, irreversible (CAt4i_org1)
   calcium(2+) [unknownCompartment3] + H+ [unknownCompartment1] → calcium(2+) [unknownCompartment1] + H+ [unknownCompartment3]
   Genes: 511145.12.peg.1267_org1

51. Cob(1)alamin transport via ABC system (CBL1abc_org1)
   ATP [unknownCompartment1] + Cob(I)alamin [unknownCompartment3] + H2O [unknownCompartment1] → ADP [unknownCompartment1] + Cob(I)alamin [unknownCompartment1] + H+ [unknownCompartment1] + phosphate [unknownCompartment1]
   Genes: 511145.12.peg.164_org1 and 511145.12.peg.1780_org1 and 511145.12.peg.1782_org1 and 511145.12.peg.4087_org1

52. Cob(II)alamin transport via ABC system (CBL2abc_org1)
   ATP [unknownCompartment1] + Cob(II)alamin [unknownCompartment3] + H2O [unknownCompartment1] → ADP [unknownCompartment1] + Cob(II)alamin [unknownCompartment1] + H+ [unknownCompartment1] + phosphate [unknownCompartment1]
   Genes: 511145.12.peg.164_org1 and 511145.12.peg.1780_org1 and 511145.12.peg.1782_org1

53. cadmium transport out via ABC system (CD2abc1_org1)
   ATP [unknownCompartment1] + Cadmium [unknownCompartment1] + H2O [unknownCompartment1] → ADP [unknownCompartment1] + Cadmium [unknownCompartment3] + H+ [unknownCompartment1] + phosphate [unknownCompartment1]
   Genes: 511145.12.peg.3568_org1 or 511145.12.peg.505_org1

54. L-cysteinylglycine transport via ABC system (CGLYabc_org1)
   ATP [unknownCompartment1] + L-cysteinylglycine [unknownCompartment3] + H2O [unknownCompartment1] → ADP [unknownCompartment1] + L-cysteinylglycine [unknownCompartment1] + H+ [unknownCompartment1] + phosphate [unknownCompartment1]
   Genes: (511145.12.peg.1293_org1 and 511145.12.peg.1295_org1 and 511145.12.peg.1296_org1 and 511145.12.peg.1297_org1) or 511145.12.peg.1554_org1 or 511145.12.peg.2267_org1 or 511145.12.peg.3657_org1 or 511145.12.peg.463_org1 or 511145.12.peg.857_org1

55. choline transport via proton symport, reversible (CHLt2r_org1)
   Choline [unknownCompartment3] + H+ [unknownCompartment3] ⇌ Choline [unknownCompartment1] + H+ [unknownCompartment1]
   Genes: 511145.12.peg.1877_org1 or 511145.12.peg.321_org1

56. trans-Cinnamate transport in via proton symport reversible (CINNMt2r_org1)
   trans-Cinnamate [unknownCompartment3] + H+ [unknownCompartment3] ⇌ trans-Cinnamate [unknownCompartment1] + H+ [unknownCompartment1]

57. CO2 Transporter via Diffusion (CO2t_org1)
   CO2 [unknownCompartment3] ⇌ CO2 [unknownCompartment1]

58. cobalt transport in/out via permease (no H+) (COBALTt5_org1)
   Co2+ [unknownCompartment1] ⇌ Co2+ [unknownCompartment3]
   Genes: 511145.12.peg.3932_org1

59. L-carnitine transport via ABC system (CRNabc_org1)
   ATP [unknownCompartment1] + L-Carnitine [unknownCompartment3] + H2O [unknownCompartment1] → ADP [unknownCompartment1] + L-Carnitine [unknownCompartment1] + H+ [unknownCompartment1] + phosphate [unknownCompartment1]

60. Carnitine/butyrobetaine antiporter (CRNt7_org1)
   L-Carnitine [unknownCompartment3] + gamma-butyrobetaine [unknownCompartment1] ⇌ L-Carnitine [unknownCompartment1] + gamma-butyrobetaine [unknownCompartment3]
   Genes: 511145.12.peg.39_org1

61. cytosine transport in via proton symport (CSNt2_org1)
   cytosine [unknownCompartment3] + H+ [unknownCompartment3] → cytosine [unknownCompartment1] + H+ [unknownCompartment1]
   Genes: 511145.12.peg.343_org1

62. Crotonobetaine transport (CTBTt_org1)
   crotonobetaine [unknownCompartment1] → crotonobetaine [unknownCompartment3]

63. Cyanate transport via proton symport (CYNTt2_org1)
   Cyanate [unknownCompartment3] + H+ [unknownCompartment3] → Cyanate [unknownCompartment1] + H+ [unknownCompartment1]
   Genes: 511145.12.peg.349_org1

64. L-cysteine reversible transport via proton symport (CYSt2r_org1)
   L-cysteine [unknownCompartment3] + H+ [unknownCompartment3] ⇌ L-cysteine [unknownCompartment1] + H+ [unknownCompartment1]

65. cytidine transport in via proton symport (CYTDt2_org1)
   Cytidine [unknownCompartment3] + H+ [unknownCompartment3] → Cytidine [unknownCompartment1] + H+ [unknownCompartment1]
   Genes: 511145.12.peg.2490_org1 or 511145.12.peg.3060_org1

66. Cytidine Transport in via Sodium Symport (CYTDt4_org1)
   Cytidine [unknownCompartment3] + Sodium [unknownCompartment3] → Cytidine [unknownCompartment1] + Sodium [unknownCompartment1]
   Genes: 511145.12.peg.2246_org1

67. deoxyadenosine transport in via proton symport reversible (DADNt2r_org1)
   2-deoxyadenosine [unknownCompartment3] + H+ [unknownCompartment3] ⇌ 2-deoxyadenosine [unknownCompartment1] + H+ [unknownCompartment1]
   Genes: 511145.12.peg.2490_org1 and 511145.12.peg.3060_org1

68. D-Alanine Transport via Proton Symport (DALAt2r_org1)
   D-alanine [unknownCompartment3] + H+ [unknownCompartment3] ⇌ D-alanine [unknownCompartment1] + H+ [unknownCompartment1]
   Genes: 511145.12.peg.4340_org1 or 511145.12.peg.4340_org1

69. deoxycytidine transport in via proton symport reversible (DCYTt2r_org1)
   Deoxycytidine [unknownCompartment3] + H+ [unknownCompartment3] ⇌ Deoxycytidine [unknownCompartment1] + H+ [unknownCompartment1]
   Genes: 511145.12.peg.2490_org1 or 511145.12.peg.3060_org1

70. Fatty acid (dodecanoate) transport via facilitated irreversible diffusion (DDCAt_org1)
   laurate [unknownCompartment3] ⇌ laurate [unknownCompartment1]

71. 2-dehydro-3-deoxy-D-gluconate transport via proton symport, reversible (DDGLCNt2r_org1)
   2-Dehydro-3-deoxy-D-gluconate [unknownCompartment3] + H+ [unknownCompartment3] ⇌ 2-Dehydro-3-deoxy-D-gluconate [unknownCompartment1] + H+ [unknownCompartment1]
   Genes: 511145.12.peg.4026_org1

72. deoxyguanosine transport in via proton symport (DGSNt2_org1)
   Deoxyguanosine [unknownCompartment3] + H+ [unknownCompartment3] → Deoxyguanosine [unknownCompartment1] + H+ [unknownCompartment1]
   Genes: 511145.12.peg.2490_org1 or 511145.12.peg.3060_org1

73. 2,3-dihydroxicinnamic acid transport in via proton symport reversible (DHCINNMt2r_org1)
   2,3-dihydroxicinnamic acid [unknownCompartment3] + H+ [unknownCompartment3] ⇌ 2,3-dihydroxicinnamic acid [unknownCompartment1] + H+ [unknownCompartment1]

74. 3-(2,3-Dihydroxyphenyl)propanoate transport in via proton symport reversible (DHPPPNt2r_org1)
   3-(2,3-Dihydroxyphenyl)propanoate [unknownCompartment3] + H+ [unknownCompartment3] ⇌ 3-(2,3-Dihydroxyphenyl)propanoate [unknownCompartment1] + H+ [unknownCompartment1]

75. deoxyinosine transport in via proton symport (DINSt2_org1)
   Deoxyinosine [unknownCompartment3] + H+ [unknownCompartment3] → Deoxyinosine [unknownCompartment1] + H+ [unknownCompartment1]
   Genes: 511145.12.peg.2490_org1 or 511145.12.peg.3060_org1

76. Deoxyribose transport via ABC system (DRIBabc_org1)
   ATP [unknownCompartment1] + 2-deoxy-D-ribose [unknownCompartment3] + H2O [unknownCompartment1] → ADP [unknownCompartment1] + 2-deoxy-D-ribose [unknownCompartment1] + H+ [unknownCompartment1] + phosphate [unknownCompartment1]
   Genes: 511145.12.peg.3873_org1 and 511145.12.peg.3874_org1 and 511145.12.peg.3875_org1 and 511145.12.peg.3876_org1

77. d_Serine transport via proton symport (DSERt2r_org1)
   H+ [unknownCompartment3] + D-serine [unknownCompartment3] ⇌ H+ [unknownCompartment1] + D-serine [unknownCompartment1]
   Genes: 511145.12.peg.4340_org1

78. deoxyuridine transport in via proton symport (DURIt2_org1)
   Deoxyuridine [unknownCompartment3] + H+ [unknownCompartment3] → Deoxyuridine [unknownCompartment1] + H+ [unknownCompartment1]
   Genes: 511145.12.peg.2490_org1 or 511145.12.peg.3060_org1

79. D-Lactate Transport via Proton Symport (D_LACt2_org1)
   H+ [unknownCompartment3] + (R)-lactate [unknownCompartment3] ⇌ H+ [unknownCompartment1] + (R)-lactate [unknownCompartment1]

80. Ethanolamine transport in via proton symport (ETHAt2_org1)
   etha [unknownCompartment3] + H+ [unknownCompartment3] → etha [unknownCompartment1] + H+ [unknownCompartment1]
   Genes: 511145.12.peg.2546_org1

81. ethanesulfonate transport via ABC system (ETHSO3abc_org1)
   ATP [unknownCompartment1] + ethanesulfonate [unknownCompartment3] + H2O [unknownCompartment1] → ADP [unknownCompartment1] + ethanesulfonate [unknownCompartment1] + H+ [unknownCompartment1] + phosphate [unknownCompartment1]
   Genes: 511145.12.peg.967_org1 and 511145.12.peg.968_org1 and 511145.12.peg.970_org1

82. Ethanol Reversible Transport (ETOHt_org1)
   ethanol [unknownCompartment3] ⇌ ethanol [unknownCompartment1]

83. Fucose 1-phosphate transport via phosphate antiport (F1PPt_org1)
   L-Fucose 1-phosphate [unknownCompartment3] + 2 phosphate [unknownCompartment1] ⇌ L-Fucose 1-phosphate [unknownCompartment1] + 2 phosphate [unknownCompartment3]
   Genes: 511145.12.peg.3788_org1

84. iron (II) transport via ABC system (FE2abc_org1)
   ATP [unknownCompartment1] + Fe2+ [unknownCompartment3] + H2O [unknownCompartment1] → ADP [unknownCompartment1] + Fe2+ [unknownCompartment1] + H+ [unknownCompartment1] + phosphate [unknownCompartment1]
   Genes: 511145.12.peg.3504_org1

85. iron (III) transport via ABC system (FE3abc_org1)
   ATP [unknownCompartment1] + Fe3+ [unknownCompartment3] + H2O [unknownCompartment1] → ADP [unknownCompartment1] + Fe3+ [unknownCompartment1] + H+ [unknownCompartment1] + phosphate [unknownCompartment1]

86. iron III transport (FE3t4_org1)
   Fe3+ [unknownCompartment3] → Fe3+ [unknownCompartment1]
   Genes: 511145.12.peg.1058_org1 and 511145.12.peg.1059_org1

87. Ferrichrome transport via ABC module (FECRMabc_org1)
   ATP [unknownCompartment1] + Ferrichrome [unknownCompartment3] + H2O [unknownCompartment1] → ADP [unknownCompartment1] + Ferrichrome [unknownCompartment1] + H+ [unknownCompartment1] + phosphate [unknownCompartment1]
   Genes: 511145.12.peg.157_org1 and 511145.12.peg.158_org1 and 511145.12.peg.159_org1

88. iron (III) dicitrate transport via ABC system (FEDCabc_org1)
   ATP [unknownCompartment1] + 2 Citrate [unknownCompartment3] + Fe3+ [unknownCompartment3] + H2O [unknownCompartment1] → ADP [unknownCompartment1] + 2 Citrate [unknownCompartment1] + Fe3+ [unknownCompartment1] + H+ [unknownCompartment1] + phosphate [unknownCompartment1]
   Genes: 511145.12.peg.4419_org1 and 511145.12.peg.4421_org1 and 511145.12.peg.4423_org1

89. Citrate transport via succinate antiport (CITt7_org1)
   Citrate [unknownCompartment3] + Succinate [unknownCompartment1] ⇌ Citrate [unknownCompartment1] + Succinate [unknownCompartment3]
   Genes: 511145.12.peg.3157_org1 or 511145.12.peg.642_org1

90. Succintate transport via proton symport (3 H) (SUCCt2_3_org1)
   3 H+ [unknownCompartment3] + Succinate [unknownCompartment3] → 3 H+ [unknownCompartment1] + Succinate [unknownCompartment1]
   Genes: 511145.12.peg.4254_org1 and 511145.12.peg.4269_org1

91. succinate transport via proton symport (SUCCt2r_org1)
   H+ [unknownCompartment3] + Succinate [unknownCompartment3] ⇌ H+ [unknownCompartment1] + Succinate [unknownCompartment1]

92. formate transport in via proton symport (FORt2r_org1)
   Formate [unknownCompartment3] + H+ [unknownCompartment3] ⇌ Formate [unknownCompartment1] + H+ [unknownCompartment1]

93. D-fructose transport via PEP:Pyr PTS (FRUpts_org1)
   D-Fructose [unknownCompartment3] + Phosphoenolpyruvate [unknownCompartment1] → D-Fructose 1-phosphate [unknownCompartment1] + pyruvate [unknownCompartment1]
   Genes: (511145.12.peg.2252_org1 and 511145.12.peg.2254_org1 and 511145.12.peg.2481_org1) or (511145.12.peg.2252_org1 and 511145.12.peg.2254_org1 and 511145.12.peg.2510_org1) or (511145.12.peg.2252_org1 and 511145.12.peg.2254_org1 and 511145.12.peg.4069_org1 and 511145.12.peg.4070_org1) or (511145.12.peg.2481_org1 and 511145.12.peg.2510_org1 and 511145.12.peg.4014_org1 and 511145.12.peg.4015_org1 and 511145.12.peg.4069_org1 and 511145.12.peg.4070_org1) or (511145.12.peg.2481_org1 and 511145.12.peg.4014_org1 and 511145.12.peg.4015_org1) or (511145.12.peg.2510_org1 and 511145.12.peg.4014_org1 and 511145.12.peg.4015_org1)

94. L-fucose transport via proton symport (2 per proton) (FUCt2_1_org1)
   2 L-fucose [unknownCompartment3] + H+ [unknownCompartment3] ⇌ 2 L-fucose [unknownCompartment1] + H+ [unknownCompartment1]

95. L-Fucose transport via permease (FUCtp_org1)
   L-fucose [unknownCompartment3] → L-fucose [unknownCompartment1]
   Genes: 511145.12.peg.2901_org1

96. fumarate reversible transport via symport (FUMt2r_org1)
   Fumarate [unknownCompartment3] + H+ [unknownCompartment3] ⇌ Fumarate [unknownCompartment1] + H+ [unknownCompartment1]
   Genes: 511145.12.peg.651_org1

97. Glucose-6-phosphate transport via phosphate antiport (G6Pt6_2_org1)
   D-Glucose 6-phosphate [unknownCompartment3] + 2 phosphate [unknownCompartment1] ⇌ D-Glucose 6-phosphate [unknownCompartment1] + 2 phosphate [unknownCompartment3]
   Genes: 511145.12.peg.3788_org1

98. galactarate transport in via proton symport (GALACt_org1)
   D-Galactarate [unknownCompartment3] + H+ [unknownCompartment3] ⇌ D-Galactarate [unknownCompartment1] + H+ [unknownCompartment1]
   Genes: 511145.12.peg.2889_org1 or 511145.12.peg.3220_org1 or 511145.12.peg.3220_org1

99. D-galactonate transport via proton symport, reversible (GALCTNt2r_org1)
   D-Galactonate [unknownCompartment3] + H+ [unknownCompartment3] ⇌ D-Galactonate [unknownCompartment1] + H+ [unknownCompartment1]
   Genes: 511145.12.peg.3814_org1 or 511145.12.peg.4502_org1

100. Galactitol transport via PEP:Pyr PTS (GALTpts_org1)
   galactitol [unknownCompartment3] + Phosphoenolpyruvate [unknownCompartment1] → Galactitol 1-phosphate [unknownCompartment1] + pyruvate [unknownCompartment1]
   Genes: (511145.12.peg.2169_org1 and 511145.12.peg.2170_org1 and 511145.12.peg.2171_org1 and 511145.12.peg.2481_org1) or (511145.12.peg.2169_org1 and 511145.12.peg.2170_org1 and 511145.12.peg.2171_org1 and 511145.12.peg.2481_org1 and 511145.12.peg.2510_org1 and 511145.12.peg.4069_org1 and 511145.12.peg.4440_org1) or (511145.12.peg.2169_org1 and 511145.12.peg.2170_org1 and 511145.12.peg.2171_org1 and 511145.12.peg.2510_org1)

101. galacturonate transport in via proton symport (GALURt2r_org1)
   D-Galacturonate [unknownCompartment1] + H+ [unknownCompartment1] ⇌ D-Galacturonate [unknownCompartment3] + H+ [unknownCompartment3]
   Genes: 511145.12.peg.3188_org1

102. D-galactose transport via ABC system (GALabc_org1)
   ATP [unknownCompartment1] + D-Galactose [unknownCompartment3] + H2O [unknownCompartment1] → ADP [unknownCompartment1] + D-Galactose [unknownCompartment1] + H+ [unknownCompartment1] + phosphate [unknownCompartment1]
   Genes: 511145.12.peg.2231_org1 and 511145.12.peg.2232_org1 and 511145.12.peg.2233_org1

103. D-Galactose Transport via Proton Symport (GALt2_2_org1)
   D-Galactose [unknownCompartment3] + 2 H+ [unknownCompartment3] ⇌ D-Galactose [unknownCompartment1] + 2 H+ [unknownCompartment1]
   Genes: 511145.12.peg.2939_org1 or 511145.12.peg.3036_org1

104. gamma-butyrobetaine transport (GBBTNt_org1)
   gamma-butyrobetaine [unknownCompartment1] → gamma-butyrobetaine [unknownCompartment3]

105. Glycoaldehydye reversible transport (GCALDt_org1)
   glycolaldehyde [unknownCompartment3] ⇌ glycolaldehyde [unknownCompartment1]

106. D-gluconate transport via proton symport, reversible (GLCNt2r_org1)
   D-gluconate [unknownCompartment3] + H+ [unknownCompartment3] ⇌ D-gluconate [unknownCompartment1] + H+ [unknownCompartment1]
   Genes: 511145.12.peg.3511_org1 or 511145.12.peg.4396_org1 or 511145.12.peg.4432_org1

107. glucarate transport in via proton symport (GLCRt2_org1)
   D-glucarate(2-) [unknownCompartment3] + H+ [unknownCompartment3] ⇌ D-glucarate(2-) [unknownCompartment1] + H+ [unknownCompartment1]
   Genes: 511145.12.peg.2889_org1 or 511145.12.peg.3220_org1 or 511145.12.peg.3220_org1

108. glucuronate transport in via proton symport (GLCURt2r_org1)
   D-glucuronate [unknownCompartment3] + H+ [unknownCompartment3] ⇌ D-glucuronate [unknownCompartment1] + H+ [unknownCompartment1]
   Genes: 511145.12.peg.3188_org1

109. D-glucose transport via ABC system (GLCabc_org1)
   ATP [unknownCompartment1] + D-glucose [unknownCompartment3] + H2O [unknownCompartment1] → ADP [unknownCompartment1] + D-glucose [unknownCompartment1] + H+ [unknownCompartment1] + phosphate [unknownCompartment1]
   Genes: 511145.12.peg.1374_org1 and 511145.12.peg.1375_org1